# Fatty acid biosynthesis - Streptomyces sp. NEAU-S7GS2
KEGG pathway stne00061
Organism: Streptomyces sp. NEAU-S7GS2 (Prokaryotes > Bacteria > Actinomycetota > Kitasatosporales)
Genes are placed on KEGG's reference pathway by orthology. The organism may not use every step.
Only part of this genome's gene assignments is listed here.
Class: Metabolism > Lipid metabolism

Reactions
- Acetyl-[acyl-carrier protein] + Malonyl-[acyl-carrier protein] => Acetoacetyl-[acp]. Acetyl-[acyl-carrier protein] + Malonyl-[acyl-carrier protein] <=> Acetoacetyl-[acp] + CO2 + Acyl-carrier protein (R04355, EC 2.3.1.179). Catalysed by 3-oxoacyl-[acyl-carrier-protein] synthase II: fabF (DKG71_13780).
- Butyryl-[acp] + Malonyl-[acyl-carrier protein] => 3-Oxohexanoyl-[acp]. Butyryl-[acp] + Malonyl-[acyl-carrier protein] <=> 3-Oxohexanoyl-[acp] + CO2 + Acyl-carrier protein (R04952, EC 2.3.1.179). Catalysed by 3-oxoacyl-[acyl-carrier-protein] synthase II: fabF.
- Hexanoyl-[acp] + Malonyl-[acyl-carrier protein] => 3-Oxooctanoyl-[acp]. Hexanoyl-[acp] + Malonyl-[acyl-carrier protein] <=> 3-Oxooctanoyl-[acp] + CO2 + Acyl-carrier protein (R04957, EC 2.3.1.179). Catalysed by 3-oxoacyl-[acyl-carrier-protein] synthase II: fabF.
- Octanoyl-[acp] + Malonyl-[acyl-carrier protein] => 3-Oxodecanoyl-[acp]. Octanoyl-[acp] + Malonyl-[acyl-carrier protein] <=> 3-Oxodecanoyl-[acp] + CO2 + Acyl-carrier protein (R04960, EC 2.3.1.179). Catalysed by 3-oxoacyl-[acyl-carrier-protein] synthase II: fabF.
- Decanoyl-[acp] + Malonyl-[acyl-carrier protein] => 3-Oxododecanoyl-[acp]. Decanoyl-[acp] + Malonyl-[acyl-carrier protein] <=> 3-Oxododecanoyl-[acp] + CO2 + Acyl-carrier protein (R04963, EC 2.3.1.179). Catalysed by 3-oxoacyl-[acyl-carrier-protein] synthase II: fabF.
- Dodecanoyl-[acyl-carrier protein] + Malonyl-[acyl-carrier protein] => 3-Oxotetradecanoyl-[acp]. Dodecanoyl-[acyl-carrier protein] + Malonyl-[acyl-carrier protein] <=> 3-Oxotetradecanoyl-[acp] + CO2 + Acyl-carrier protein (R04726, EC 2.3.1.179). Catalysed by 3-oxoacyl-[acyl-carrier-protein] synthase II: fabF.
- Tetradecanoyl-[acp] + Malonyl-[acyl-carrier protein] => 3-Oxohexadecanoyl-[acp]. Tetradecanoyl-[acp] + Malonyl-[acyl-carrier protein] <=> 3-Oxohexadecanoyl-[acp] + CO2 + Acyl-carrier protein (R04968, EC 2.3.1.179). Catalysed by 3-oxoacyl-[acyl-carrier-protein] synthase II: fabF.
- Acyl-[acyl-carrier protein] + Malonyl-[acyl-carrier protein] => 3-Oxoacyl-[acyl-carrier protein]. Acyl-[acyl-carrier protein] + Malonyl-[acyl-carrier protein] <=> 3-Oxoacyl-[acyl-carrier protein] + CO2 + Acyl-carrier protein (R02768, EC 2.3.1.179). Catalysed by 3-oxoacyl-[acyl-carrier-protein] synthase II: fabF.
- Hexadecanoyl-[acp] + Malonyl-[acyl-carrier protein] => 3-Oxostearoyl-[acp]. Hexadecanoyl-[acp] + Malonyl-[acyl-carrier protein] <=> 3-Oxostearoyl-[acp] + Acyl-carrier protein + CO2 (R07762, EC 2.3.1.179). Catalysed by 3-oxoacyl-[acyl-carrier-protein] synthase II: fabF.
